TRUNC_100 (petemeng/metagenomics-best-practices): mupirocin biosynthesis
Organism: an organism or community that the file does not name
3 reactions and 6 genes.

- Malonyl-CoA + ACP => CoA + Malonyl-acyl-carrierprotein- in the cytosol. Malonyl-CoA:[acyl-carrier-protein] S-malonyltransferase (EC 2.3.1.85, 2.3.1.86), encoded by TRUNC_100__k141_30242_2 or TRUNC_100__k141_31794_20 or TRUNC_100__k141_45374_16 or TRUNC_100__k141_45374_28 or TRUNC_100__k141_56029_38.
- H+ + Malonyl-acyl-carrierprotein- => CO2 + Acetyl-ACP in the cytosol. malonyl-[acyl-carrier-protein] carboxy-lyase (EC 2.3.1.-, 2.3.1.41, 4.1.1.-), no gene assigned.
- Acetyl-CoA + dTDP-4-amino-4,6-dideoxy-D-galactose => H+ + CoA + dTDP-4-acetamido-4,6-dideoxy-D-galactose in the cytosol. dTDP-4-amino-4,6-dideoxy-D-glucose acetyltransferase (EC 4.6.1.12), encoded by TRUNC_100__k141_45374_16 or TRUNC_100__k141_50134_122.

Genes: TRUNC_100__k141_30242_2, TRUNC_100__k141_31794_20, TRUNC_100__k141_45374_16, TRUNC_100__k141_45374_28, TRUNC_100__k141_56029_38, TRUNC_100__k141_50134_122